conversion (BioSystemsUM/merlinv4_paper): Lipopolysaccharide/O-antigen Biosynthesis
Organism: an organism or community that the file does not name
9 reactions and 8 genes.
The model file names no subsystems; reactions are grouped by the subsystem or pathway that their identifiers have in BiGG, VMH, KEGG or MetaCyc, so a group may be only a fragment of its pathway.

- O-antigen oligosaccharide (Synechococcus elongatus 7942)_null + Inner core oligosaccharide lipid A (Synechococcus elongatus 7942)_null -> H2O H2O_H2O + O-antigen bound to core oligosaccharide lipid A (Synechococcus elongatus 7942)_null in the 3. O-antigenoligosaccharide(Synechococcuselongatus7942)+InnercoreoligosaccharidelipidA(Synechococcuselongatus7942)=>O-antigenboundtocoreoligosaccharidelipidA(Synechococcuselongatus7942)+H2OH2O, encoded by SYNPCC7942_RS06375.
- 0.2775 UDPgalactose_C15H22N2O17P2 + 0.0999 UDPglucose_C15H22N2O17P2 + 2.2481 GDP-D-mannose_C16H23N5O16P2 -> 0.3774 UDP C9H11N2O12P2_C9H11N2O12P2 + O-antigen oligosaccharide (Synechococcus elongatus 7942)_null + 2.2481 GDP C10H12N5O11P2_C10H12N5O11P2 + 2.6255 H+_H in the 4. GDP-D-mannose+UDPglucose+UDPgalactose=>GDPC10H12N5O11P2+H++O-antigenoligosaccharide(Synechococcuselongatus7942)+UDPC9H11N2O12P2, encoded by SYNPCC7942_RS01430.
- UDP-N-acetyl-D-mannosamine_C17H25N3O17P2 + Undecaprenyl diphospho N-acetyl-glucosamine_C63H103NO12P2 -> UDP C9H11N2O12P2_C9H11N2O12P2 + Undecaprenyl-diphospho-N-acetylglucosamine-N-acetylmannosamine_C71H116N2O17P2 + H+_H in the 4. UDP-N-acetyl-D-mannosamine+UndecaprenyldiphosphoN-acetyl-glucosamine=>H++Undecaprenyl-diphospho-N-acetylglucosamine-N-acetylmannosamine+UDPC9H11N2O12P2, encoded by SYNPCC7942_RS08420.
- 0.3128 GDP-L-fucose_C16H23N5O15P2 + 0.0865 KDO-lipid IV A (Synechococcus elongatus 7942)_C84H155N2O27P + 0.0558 Undecaprenyl-diphospho-N-acetylglucosamine-N-acetylmannosamine_C71H116N2O17P2 -> 0.0558 Undecaprenyl diphosphate_C55H89O7P2 + 0.3128 GDP C10H12N5O11P2_C10H12N5O11P2 + Inner core oligosaccharide lipid A (Synechococcus elongatus 7942)_null in the 4. GDP-L-fucose+Undecaprenyl-diphospho-N-acetylglucosamine-N-acetylmannosamine+KDO-lipidIVA(Synechococcuselongatus7942)=>Undecaprenyldiphosphate+GDPC10H12N5O11P2+InnercoreoligosaccharidelipidA(Synechococcuselongatus7942), encoded by SYNPCC7942_RS11885.
- R-3-hydroxypalmitoyl-[acyl-carrier protein]_C16H31O2SR + UDP-N-acetyl-D-glucosamine_C17H25N3O17P2 -> Acyl carrier protein_HSR + UDP-3-O-(3-hydroxyhexadecanoyl)-N-acetylglucosamine_C33H55N3O19P2 in the 4. UDP-N-acetyl-D-glucosamine+R-3-hydroxypalmitoyl-[acyl-carrierprotein]=>UDP-3-O-(3-hydroxyhexadecanoyl)-N-acetylglucosamine+Acylcarrierprotein, encoded by SYNPCC7942_RS04790.
- H2O H2O_H2O + UDP-3-O-(3-hydroxyhexadecanoyl)-N-acetylglucosamine_C33H55N3O19P2 -> Acetate_C2H3O2 + UDP-3-O-(3-hydroxyhexadecanoyl)-D-glucosamine_C31H54N3O18P2 in the 4. H2OH2O+UDP-3-O-(3-hydroxyhexadecanoyl)-N-acetylglucosamine=>Acetate+UDP-3-O-(3-hydroxyhexadecanoyl)-D-glucosamine, encoded by SYNPCC7942_RS04780.
- R-3-hydroxypalmitoyl-[acyl-carrier protein]_C16H31O2SR + UDP-3-O-(3-hydroxyhexadecanoyl)-D-glucosamine_C31H54N3O18P2 -> Acyl carrier protein_HSR + H+_H + UDP-2,3-bis(3-hydroxyhexadecanoyl)glucosamine_C47H83N3O20P2 in the 4. UDP-3-O-(3-hydroxyhexadecanoyl)-D-glucosamine+R-3-hydroxypalmitoyl-[acyl-carrierprotein]=>H++UDP-2,3-bis(3-hydroxyhexadecanoyl)glucosamine+Acylcarrierprotein, encoded by SYNPCC7942_RS07415.
- UDP-2,3-bis(3-hydroxyhexadecanoyl)glucosamine_C47H83N3O20P2 + 2,3-Bis(3-hydroxyhexadecanoyl)-beta-D-glucosaminyl 1-phosphate_C38H72NO12P -> UDP C9H11N2O12P2_C9H11N2O12P2 + Lipid A Disaccharide (cyanobacterial)_C76H143N2O20P + H+_H in the 4. UDP-2,3-bis(3-hydroxyhexadecanoyl)glucosamine+2,3-Bis(3-hydroxyhexadecanoyl)-beta-D-glucosaminyl1-phosphate=>H++LipidADisaccharide(cyanobacterial)+UDPC9H11N2O12P2, encoded by SYNPCC7942_RS04795.
- H2O H2O_H2O + UDP-2,3-bis(3-hydroxyhexadecanoyl)glucosamine_C47H83N3O20P2 -> UMP C9H11N2O9P_C9H11N2O9P + 2 H+_H + 2,3-Bis(3-hydroxyhexadecanoyl)-beta-D-glucosaminyl 1-phosphate_C38H72NO12P in the 4. UDP-2,3-bis(3-hydroxyhexadecanoyl)glucosamine+H2OH2O=>H++UMPC9H11N2O9P+2,3-Bis(3-hydroxyhexadecanoyl)-beta-D-glucosaminyl1-phosphate, no gene assigned.